Vitamin B12 metabolism in Parabacteroides sp. 20_3
Subsystem of Bacteroides sp. 20_3 (Tharos-ux/miscoto_tp), a genome-scale metabolic model of Parabacteroides sp. 20_3. It holds 28 reactions and 17 genes.

reaction | equation | compartment | EC | gene rule | PMID
Cobinamide adenyltransferase | proton + ATP + Cobinamide <-> Adenosyl cobinamide + triphosphate(5-) | cytosol | 2.5.1.17 | 0000000.0.peg.185 or 0000000.0.peg.2531 | -
Adenosyl cobinamide kinase | ATP + Adenosyl cobinamide -> proton + Adenosyl cobinamide phosphate + ADP | cytosol | 2.7.1.156 | 0000000.0.peg.1350 | -
Adenosyl cobinamide phosphate guanyltransferase | proton + Adenosyl cobinamide phosphate + GTP -> Diphosphate + Adenosine-GDP-cobinamide | cytosol | 2.7.1.156 | 0000000.0.peg.1350 | -
Adenosylcobalamin 5-phosphate synthase | Adenosine-GDP-cobinamide + N1-(alpha-D-ribosyl)-5,6-dimethylbenzimidazole -> proton + Adenosylcobalamin + GMP | cytosol | 3.1.3.73 | 0000000.0.peg.1348 | -
cob(I)alamin adenosyltransferase | proton + ATP + Cob(I)alamin <-> triphosphate(5-) + Adenosylcobalamin | cytosol | 2.5.1.17 | 0000000.0.peg.185 or 0000000.0.peg.2531 | -
Adenosyl cobinamide kinase (GTP) | GTP + Adenosyl cobinamide -> proton + Adenosyl cobinamide phosphate + GDP | cytosol | 2.7.1.156 | 0000000.0.peg.1350 | -
cob(I)yrinic acid a,c-diamide adenosyltransferase | proton + ATP + Cob(I)yrinate a,c diamide -> Adenosyl cobyrinate diamide + triphosphate(5-) | cytosol | 2.5.1.17 | 0000000.0.peg.185 or 0000000.0.peg.2531 | -
adenosylcobyric acid synthase (glutamine-hydrolysing) | 4 Water + 4 ATP + 4 L-glutamine + Adenosyl cobyrinate diamide -> 4 proton + 4 L-glutamate(1-) + 4 hydrogenphosphate + 4 ADP + adenosyl-cobyric acid | cytosol | 6.3.5.10 | 0000000.0.peg.2353 | -
adenosylcobinamide-phosphate synthase | ATP + adenosyl-cobyric acid + 1-Aminopropan-2-ol -> proton + hydrogenphosphate + ADP + Adenosyl cobinamide | cytosol | 6.3.1.10 | 0000000.0.peg.1352 | -
adenosylcobinamide-phosphate synthase | ATP + adenosyl-cobyric acid + D-1-Aminopropan-2-ol O-phosphate -> proton + hydrogenphosphate + Adenosyl cobinamide phosphate + ADP | cytosol | 6.3.1.10 | 0000000.0.peg.1352 | -
precorrin-3B C17-methyltransferase | S-Adenosyl-L-methionine + Precorrin 3B -> 3 proton + S-Adenosyl-L-homocysteine + Precorrin 4 | cytosol | 2.1.1.131 | 0000000.0.peg.2688 | -
precorrin-4 C11-methyltransferase | S-Adenosyl-L-methionine + Precorrin 4 -> proton + S-Adenosyl-L-homocysteine + Precorrin 5 | cytosol | 2.1.1.133 | 0000000.0.peg.2690 | -
precorrin-2 C20-methyltransferase | S-Adenosyl-L-methionine + dihydrosirohydrochlorin -> proton + S-Adenosyl-L-homocysteine + Precorrin 3 A | cytosol | 2.1.1.130 | 0000000.0.peg.2828 | -
precorrin-6A reductase | proton + Nicotinamide adenine dinucleotide phosphate - reduced + Precorrin 6A -> Nicotinamide adenine dinucleotide phosphate + Precorrin 6B | cytosol | 1.3.1.54 | 0000000.0.peg.2691 | -
precorrin-6Y C5,15-methyltransferase (decarboxylating) | 2 S-Adenosyl-L-methionine + Precorrin 6B -> 2 proton + carbon dioxide + 2 S-Adenosyl-L-homocysteine + Precorrin 8 | cytosol | 2.1.1.132 | 0000000.0.peg.2689 or 0000000.0.peg.2689 | -
precorrin-8X methylmutase | proton + Precorrin 8 -> Hydrogenobyrinate | cytosol | 5.4.1.2 | 0000000.0.peg.2688 | -
Hydrogenobyrinate  <=> Hydrogenobyrinate a,c diamide | Water + 2 ATP + 2 L-glutamine + Hydrogenobyrinate -> proton + 2 L-glutamate(1-) + Diphosphate + 2 ADP + Hydrogenobyrinate a,c diamide | cytosol | 6.3.5.9, 6.3.5.11 | 0000000.0.peg.2982 | -
alpha-ribazole 5-phosphate phosphatase | Water + N1-(5-Phospho-alpha-D-ribosyl)-5,6-dimethylbenzimidazole -> hydrogenphosphate + N1-(alpha-D-ribosyl)-5,6-dimethylbenzimidazole | cytosol | 3.1.3.- | 0000000.0.peg.1347 | -
sirohydrochlorin cobaltochelatase, irreversible | Co2+ + sirohydrochlorin -> proton + cobalt-precorrin 2 | cytosol | 4.99.1.3 | 0000000.0.peg.2685 or (0000000.0.peg.435 and 0000000.0.peg.436) | -
precorrin-2 C20-methyltransferase | S-Adenosyl-L-methionine + cobalt-precorrin 2 -> proton + S-Adenosyl-L-homocysteine + cobalt-precorrin 3 | cytosol | 2.1.1.130 | 0000000.0.peg.2828 | -
precorrin-3B C17-methyltransferase | S-Adenosyl-L-methionine + cobalt-precorrin 3 -> S-Adenosyl-L-homocysteine + cobalt-precorrin 4 | cytosol | 2.1.1.131 | 0000000.0.peg.2688 | -
precorrin-4 C11-methyltransferase | S-Adenosyl-L-methionine + cobalt-precorrin 4 -> proton + S-Adenosyl-L-homocysteine + cobalt-precorrin 5 | cytosol | 2.1.1.133 | 0000000.0.peg.2690 | -
precorrin-5 C1-methyltransferase | Water + S-Adenosyl-L-methionine + cobalt-precorrin 5 -> proton + acetaldehyde + S-Adenosyl-L-homocysteine + cobalt-precorrin 6 | cytosol | 2.1.1.- | 0000000.0.peg.2691 | -
precorrin-6A reductase | proton + Nicotinamide adenine dinucleotide phosphate - reduced + cobalt-precorrin 6 -> Nicotinamide adenine dinucleotide phosphate + cobalt-dihydro-precorrin 6 | cytosol | 1.3.1.54 | 0000000.0.peg.2691 | -
precorrin-6Y C5,15-methyltransferase (decarboxylating) | 2 S-Adenosyl-L-methionine + cobalt-dihydro-precorrin 6 -> proton + carbon dioxide + 2 S-Adenosyl-L-homocysteine + cobalt-precorrin 8 | cytosol | 2.1.1.132 | 0000000.0.peg.2689 | -
precorrin-8X methylmutase | cobalt-precorrin 8 <-> Cobyrinate | cytosol | 5.4.1.2 | 0000000.0.peg.2688 | -
Cob(II)yrinate a,c-diamide synthase (glutamine-hydrolysing) | Water + 2 ATP + 2 L-glutamine + Cobyrinate -> proton + 2 L-glutamate(1-) + Diphosphate + 2 ADP + Cob(II)yrinate a,c diamide | cytosol | 6.3.1.- | 0000000.0.peg.2982 | -
threonine-phosphate decarboxylase | proton + L-Threonine O-3-phosphate -> carbon dioxide + D-1-Aminopropan-2-ol O-phosphate | cytosol | 4.1.1.81 | 0000000.0.peg.4442 | -